Transport reactions in Homo sapiens (part 10 of 21)
Subsystem of blankName (saracardoso/Metabolic_Models), a genome-scale metabolic model of Homo sapiens. It holds 4034 reactions and 586 genes.

1495. MAR00371
   (9Z,12Z,15Z,18Z,21Z)-TPA [cytosol] + ATP [cytosol] + H2O [cytosol] -> (9Z,12Z,15Z,18Z,21Z)-TPA [extracellular] + ADP [cytosol] + H+ [cytosol] + Pi [cytosol]
   Genes: ABCA1 Closed in the default model.

1496. MAR00388
   10,13,16,19-docosatetraenoic acid [extracellular] -> 10,13,16,19-docosatetraenoic acid [cytosol]
   Genes: SLC27A6 or FABP3 or SLC27A1 or CD36 or SLC27A3 or FABP2 or FABP1 or FABP7 or FABP5 or SLC27A4 or FABP6 or FABP4 or FABP12 or FABP9 Closed in the default model.

1497. MAR00391
   10,13,16,19-docosatetraenoic acid [cytosol] + ATP [cytosol] + H2O [cytosol] -> 10,13,16,19-docosatetraenoic acid [extracellular] + ADP [cytosol] + H+ [cytosol] + Pi [cytosol]
   Genes: ABCA1 Closed in the default model.

1498. MAR00436
   10,13,16-docosatriynoic acid [extracellular] -> 10,13,16-docosatriynoic acid [cytosol]
   Genes: SLC27A6 or FABP3 or SLC27A1 or CD36 or SLC27A3 or FABP2 or FABP1 or FABP7 or FABP5 or SLC27A4 or FABP6 or FABP4 or FABP12 or FABP9 Closed in the default model.

1499. MAR00439
   10,13,16-docosatriynoic acid [cytosol] + ATP [cytosol] + H2O [cytosol] -> 10,13,16-docosatriynoic acid [extracellular] + ADP [cytosol] + H+ [cytosol] + Pi [cytosol]
   Genes: ABCA1

1500. MAR00392
   12,15,18,21-tetracosatetraenoic acid [extracellular] -> 12,15,18,21-tetracosatetraenoic acid [cytosol]
   Genes: SLC27A6 or FABP3 or SLC27A1 or CD36 or SLC27A3 or FABP2 or FABP1 or FABP7 or FABP5 or SLC27A4 or FABP6 or FABP4 or FABP12 or FABP9 Closed in the default model.

1501. MAR00395
   12,15,18,21-tetracosatetraenoic acid [cytosol] + ATP [cytosol] + H2O [cytosol] -> 12,15,18,21-tetracosatetraenoic acid [extracellular] + ADP [cytosol] + H+ [cytosol] + Pi [cytosol]
   Genes: ABCA1

1502. MAR00384
   13,16,19-docosatrienoic acid [extracellular] -> 13,16,19-docosatrienoic acid [cytosol]
   Genes: SLC27A6 or FABP3 or SLC27A1 or CD36 or SLC27A3 or FABP2 or FABP1 or FABP7 or FABP5 or SLC27A4 or FABP6 or FABP4 or FABP12 or FABP9 Closed in the default model.

1503. MAR00387
   13,16,19-docosatrienoic acid [cytosol] + ATP [cytosol] + H2O [cytosol] -> 13,16,19-docosatrienoic acid [extracellular] + ADP [cytosol] + H+ [cytosol] + Pi [cytosol]
   Genes: ABCA1

1504. MAR00232
   7-palmitoleic acid [extracellular] -> 7-palmitoleic acid [cytosol]
   Genes: SLC27A6 or FABP3 or SLC27A1 or CD36 or SLC27A3 or FABP2 or FABP1 or FABP7 or FABP5 or SLC27A4 or FABP6 or FABP4 or FABP12 or FABP9 Closed in the default model.

1505. MAR00235
   7-palmitoleic acid [cytosol] + ATP [cytosol] + H2O [cytosol] -> 7-palmitoleic acid [extracellular] + ADP [cytosol] + H+ [cytosol] + Pi [cytosol]
   Genes: ABCA1 Closed in the default model.

1506. MAR00300
   8,11-eicosadienoic acid [extracellular] -> 8,11-eicosadienoic acid [cytosol]
   Genes: SLC27A6 or FABP3 or SLC27A1 or CD36 or SLC27A3 or FABP2 or FABP1 or FABP7 or FABP5 or SLC27A4 or FABP6 or FABP4 or FABP12 or FABP9 Closed in the default model.

1507. MAR00303
   8,11-eicosadienoic acid [cytosol] + ATP [cytosol] + H2O [cytosol] -> 8,11-eicosadienoic acid [extracellular] + ADP [cytosol] + H+ [cytosol] + Pi [cytosol]
   Genes: ABCA1

1508. MAR00296
   9-eicosenoic acid [extracellular] -> 9-eicosenoic acid [cytosol]
   Genes: SLC27A6 or FABP3 or SLC27A1 or CD36 or SLC27A3 or FABP2 or FABP1 or FABP7 or FABP5 or SLC27A4 or FABP6 or FABP4 or FABP12 or FABP9 Closed in the default model.

1509. MAR00299
   9-eicosenoic acid [cytosol] + ATP [cytosol] + H2O [cytosol] -> 9-eicosenoic acid [extracellular] + ADP [cytosol] + H+ [cytosol] + Pi [cytosol]
   Genes: ABCA1

1510. MAR00244
   9-heptadecylenic acid [extracellular] -> 9-heptadecylenic acid [cytosol]
   Genes: SLC27A6 or FABP3 or SLC27A1 or CD36 or SLC27A3 or FABP2 or FABP1 or FABP7 or FABP5 or SLC27A4 or FABP6 or FABP4 or FABP12 or FABP9 Closed in the default model.

1511. MAR00247
   9-heptadecylenic acid [cytosol] + ATP [cytosol] + H2O [cytosol] -> 9-heptadecylenic acid [extracellular] + ADP [cytosol] + H+ [cytosol] + Pi [cytosol]
   Genes: ABCA1 Closed in the default model.

1512. MAR00412
   adrenic acid [extracellular] -> adrenic acid [cytosol]
   Genes: SLC27A6 or FABP3 or SLC27A1 or CD36 or SLC27A3 or FABP2 or FABP1 or FABP7 or FABP5 or SLC27A4 or FABP6 or FABP4 or FABP12 or FABP9 Closed in the default model.

1513. MAR00415
   adrenic acid [cytosol] + ATP [cytosol] + H2O [cytosol] -> ADP [cytosol] + adrenic acid [extracellular] + H+ [cytosol] + Pi [cytosol]
   Genes: ABCA1

1514. MAR08944, EC 6.2.1.-
   adrenic acid [extracellular] + Na+ [extracellular] -> adrenic acid [cytosol] + Na+ [cytosol]
   Genes: SLC27A6 or SLC27A1 or SLC27A3 or SLC27A4 Closed in the default model.

1515. MAR00312
   behenic acid [extracellular] -> behenic acid [cytosol]
   Genes: SLC27A6 or FABP3 or SLC27A1 or CD36 or SLC27A3 or FABP2 or FABP1 or FABP7 or FABP5 or SLC27A4 or FABP6 or FABP4 or FABP12 or FABP9

1516. MAR00317
   ATP [cytosol] + behenic acid [cytosol] + H2O [cytosol] -> ADP [cytosol] + behenic acid [extracellular] + H+ [cytosol] + Pi [cytosol]
   Genes: ABCA1 Closed in the default model.

1517. MAR00340
   cerotic acid [extracellular] -> cerotic acid [cytosol]
   Genes: SLC27A6 or FABP3 or SLC27A1 or CD36 or SLC27A3 or FABP2 or FABP1 or FABP7 or FABP5 or SLC27A4 or FABP6 or FABP4 or FABP12 or FABP9 Closed in the default model.

1518. MAR00343
   ATP [cytosol] + cerotic acid [cytosol] + H2O [cytosol] -> ADP [cytosol] + cerotic acid [extracellular] + H+ [cytosol] + Pi [cytosol]
   Genes: ABCA1

1519. MAR00322
   cis-cetoleic acid [extracellular] -> cis-cetoleic acid [cytosol]
   Genes: SLC27A6 or FABP3 or SLC27A1 or CD36 or SLC27A3 or FABP2 or FABP1 or FABP7 or FABP5 or SLC27A4 or FABP6 or FABP4 or FABP12 or FABP9 Closed in the default model.

1520. MAR00325
   ATP [cytosol] + cis-cetoleic acid [cytosol] + H2O [cytosol] -> ADP [cytosol] + cis-cetoleic acid [extracellular] + H+ [cytosol] + Pi [cytosol]
   Genes: ABCA1

1521. MAR00318
   cis-erucic acid [extracellular] -> cis-erucic acid [cytosol]
   Genes: SLC27A6 or FABP3 or SLC27A1 or CD36 or SLC27A3 or FABP2 or FABP1 or FABP7 or FABP5 or SLC27A4 or FABP6 or FABP4 or FABP12 or FABP9

1522. MAR00321
   ATP [cytosol] + cis-erucic acid [cytosol] + H2O [cytosol] -> ADP [cytosol] + cis-erucic acid [extracellular] + H+ [cytosol] + Pi [cytosol]
   Genes: ABCA1 Closed in the default model.

1523. MAR00292
   cis-gondoic acid [extracellular] -> cis-gondoic acid [cytosol]
   Genes: SLC27A6 or FABP3 or SLC27A1 or CD36 or SLC27A3 or FABP2 or FABP1 or FABP7 or FABP5 or SLC27A4 or FABP6 or FABP4 or FABP12 or FABP9 Closed in the default model.

1524. MAR00295
   ATP [cytosol] + cis-gondoic acid [cytosol] + H2O [cytosol] -> ADP [cytosol] + cis-gondoic acid [extracellular] + H+ [cytosol] + Pi [cytosol]
   Genes: ABCA1

1525. Transport of 11-Cis-Eicosenoate, Active
   ATP [cytosol] + cis-gondoic acid [extracellular] + H2O [cytosol] -> ADP [cytosol] + cis-gondoic acid [cytosol] + H+ [cytosol] + Pi [cytosol]
   Genes: SLC27A5 or SLC27A6 or SLC27A1 or SLC27A2 or SLC27A3 or SLC27A4
   Evidence: PMID 16868315, 17901542, 16357361, 17495600 Closed in the default model.

1526. MAR00258
   cis-vaccenic acid [extracellular] -> cis-vaccenic acid [cytosol]
   Genes: SLC27A6 or FABP3 or SLC27A1 or CD36 or SLC27A3 or FABP2 or FABP1 or FABP7 or FABP5 or SLC27A4 or FABP6 or FABP4 or FABP12 or FABP9 Closed in the default model.

1527. MAR00261
   ATP [cytosol] + cis-vaccenic acid [cytosol] + H2O [cytosol] -> ADP [cytosol] + cis-vaccenic acid [extracellular] + H+ [cytosol] + Pi [cytosol]
   Genes: ABCA1

1528. MAR00376
   DHA [extracellular] -> DHA [cytosol]
   Genes: SLC27A6 or FABP3 or SLC27A1 or CD36 or SLC27A3 or FABP2 or FABP1 or FABP7 or FABP5 or SLC27A4 or FABP6 or FABP4 or FABP12 or FABP9 Closed in the default model.

1529. MAR00379
   ATP [cytosol] + DHA [cytosol] + H2O [cytosol] -> ADP [cytosol] + DHA [extracellular] + H+ [cytosol] + Pi [cytosol]
   Genes: ABCA1

1530. MAR08945, EC 6.2.1.-
   DHA [extracellular] + Na+ [extracellular] -> DHA [cytosol] + Na+ [cytosol]
   Genes: SLC27A6 or SLC27A1 or SLC27A3 or SLC27A4 Closed in the default model.

1531. MAR00364
   DPA [extracellular] -> DPA [cytosol]
   Genes: SLC27A6 or FABP3 or SLC27A1 or CD36 or SLC27A3 or FABP2 or FABP1 or FABP7 or FABP5 or SLC27A4 or FABP6 or FABP4 or FABP12 or FABP9 Closed in the default model.

1532. MAR00367
   ATP [cytosol] + DPA [cytosol] + H2O [cytosol] -> ADP [cytosol] + DPA [extracellular] + H+ [cytosol] + Pi [cytosol]
   Genes: ABCA1

1533. MAR00282
   eicosanoate [extracellular] -> eicosanoate [cytosol]
   Genes: SLC27A6 or FABP3 or SLC27A1 or CD36 or SLC27A3 or FABP2 or FABP1 or FABP7 or FABP5 or SLC27A4 or FABP6 or FABP4 or FABP12 or FABP9 Closed in the default model.

1534. MAR00287
   ATP [cytosol] + eicosanoate [cytosol] + H2O [cytosol] -> ADP [cytosol] + eicosanoate [extracellular] + H+ [cytosol] + Pi [cytosol]
   Genes: ABCA1

1535. MAR08942, EC 6.2.1.-
   eicosanoate [extracellular] + Na+ [extracellular] -> eicosanoate [cytosol] + Na+ [cytosol]
   Genes: SLC27A6 or SLC27A1 or SLC27A3 or SLC27A4 Closed in the default model.

1536. Uptake of Arachidate
   ATP [cytosol] + CoA [cytosol] + eicosanoate [extracellular] -> AMP [cytosol] + eicosanoyl-CoA [cytosol] + PPi [cytosol]
   Evidence: PMID 10518211, 20086080, 12856180, 26635907 Closed in the default model.

1537. Fatty Acid Intracellular Transport
   eicosanoyl-CoA [cytosol] -> eicosanoyl-CoA [peroxisome] Closed in the default model.

1538. MAR00266
   elaidate [extracellular] -> elaidate [cytosol]
   Genes: SLC27A6 or FABP3 or SLC27A1 or CD36 or SLC27A3 or FABP2 or FABP1 or FABP7 or FABP5 or SLC27A4 or FABP6 or FABP4 or FABP12 or FABP9
   Evidence: PMID 12856180, 12883891, 11023036, 1554704, 18021224, 4553030, 793184, 8725559, 8781017, 12739169 Closed in the default model.

1539. MAR00269
   ATP [cytosol] + elaidate [cytosol] + H2O [cytosol] -> ADP [cytosol] + elaidate [extracellular] + H+ [cytosol] + Pi [cytosol]
   Genes: ABCA1
   Evidence: PMID 16858612

1540. MAR00360
   EPA [extracellular] -> EPA [cytosol]
   Genes: SLC27A6 or FABP3 or SLC27A1 or CD36 or SLC27A3 or FABP2 or FABP1 or FABP7 or FABP5 or SLC27A4 or FABP6 or FABP4 or FABP12 or FABP9

1541. MAR00363
   ATP [cytosol] + EPA [cytosol] + H2O [cytosol] -> ADP [cytosol] + EPA [extracellular] + H+ [cytosol] + Pi [cytosol]
   Genes: ABCA1 Closed in the default model.

1542. MAR02575
   EPA [cytosol] <-> EPA [peroxisome]

1543. MAR02564
   EPA [cytosol] <-> EPA [nucleus]

1544. MAR02585, EC 1.14.99.1
   EPA + H+ + NADPH + O2 -> (18R)-HEPE + H2O + NADP+  (cytosol)
   Genes: PTGS2 or PTGS1

1545. Transport (ATP-Dependent) into Extracellular Space, EC 3.6.3.44
   (18R)-HEPE [cytosol] + ATP [cytosol] + H2O [cytosol] -> ADP [cytosol] + H+ [cytosol] + Pi [cytosol] + (18R)-HEPE [extracellular]
   Genes: ABCC1 or ABCC4
   Evidence: PMID 18353444, 23945567

1546. MAR02569
   EPA [cytosol] <-> EPA [endoplasmic reticulum]

1547. MAR00308
   henicosanoic acid [extracellular] -> henicosanoic acid [cytosol]
   Genes: SLC27A6 or FABP3 or SLC27A1 or CD36 or SLC27A3 or FABP2 or FABP1 or FABP7 or FABP5 or SLC27A4 or FABP6 or FABP4 or FABP12 or FABP9

1548. MAR00311
   ATP [cytosol] + H2O [cytosol] + henicosanoic acid [cytosol] -> ADP [cytosol] + H+ [cytosol] + henicosanoic acid [extracellular] + Pi [cytosol]
   Genes: ABCA1 Closed in the default model.

1549. MAR00187
   lauric acid [extracellular] -> lauric acid [cytosol]
   Genes: SLC27A6 or FABP3 or SLC27A1 or CD36 or SLC27A3 or FABP2 or FABP1 or FABP7 or FABP5 or SLC27A4 or FABP6 or FABP4 or FABP12 or FABP9
   Evidence: PMID 12856180, 12883891, 11023036, 1554704, 18021224, 4553030, 793184, 8725559, 8781017, 12739169 Closed in the default model.

1550. MAR00190
   ATP [cytosol] + H2O [cytosol] + lauric acid [cytosol] -> ADP [cytosol] + H+ [cytosol] + lauric acid [extracellular] + Pi [cytosol]
   Genes: CA12 or CA2 or CA9 or CA14 or CA6 or CA1 or NAE1 or CA3 or ABCA1 or AP1G1 or CA4 or CA7 or CA5B or CA5A or CA8 or CA13
   Evidence: PMID 16858612

1551. MAR00330
   lignocerate [extracellular] -> lignocerate [cytosol]
   Genes: SLC27A6 or FABP3 or SLC27A1 or CD36 or SLC27A3 or FABP2 or FABP1 or FABP7 or FABP5 or SLC27A4 or FABP6 or FABP4 or FABP12 or FABP9
   Evidence: PMID 12856180, 12883891, 11023036, 1554704, 18021224, 4553030, 793184, 8725559, 8781017, 12739169 Closed in the default model.

1552. MAR00335
   ATP [cytosol] + H2O [cytosol] + lignocerate [cytosol] -> ADP [cytosol] + H+ [cytosol] + lignocerate [extracellular] + Pi [cytosol]
   Genes: ABCA1
   Evidence: PMID 16858612

1553. MAR08946, EC 6.2.1.-
   lignocerate [extracellular] + Na+ [extracellular] -> lignocerate [cytosol] + Na+ [cytosol]
   Genes: SLC27A6 or SLC27A1 or SLC27A3 or SLC27A4 Closed in the default model.

1554. Lignocerate Transport by FATP
   ATP [cytosol] + CoA [cytosol] + lignocerate [extracellular] -> AMP [cytosol] + PPi [cytosol] + tetracosanoyl-CoA [cytosol]
   Genes: SLC27A1 or SLC27A2 Closed in the default model.

1555. MAR03019
   tetracosanoyl-CoA [cytosol] -> tetracosanoyl-CoA [peroxisome]
   Genes: ABCD1 Closed in the default model.

1556. Transport of Lignocericyl Coenzyme A from Cytosol to Peroxisome.
   ATP [cytosol] + H2O [cytosol] + tetracosanoyl-CoA [cytosol] -> ADP [cytosol] + H+ [cytosol] + Pi [cytosol] + tetracosanoyl-CoA [peroxisome]
   Genes: ABCD1 and ABCD2
   Evidence: PMID 17039367, 11248239, 18854420 Closed in the default model.

1557. MAR00396
   linoleate [extracellular] -> linoleate [cytosol]
   Genes: SLC27A6 or FABP3 or SLC27A1 or CD36 or SLC27A3 or FABP2 or FABP1 or FABP7 or FABP5 or SLC27A4 or FABP6 or FABP4 or FABP12 or FABP9
   Evidence: PMID 12883891, 12856180, 11023036, 1554704, 18021224, 4553030, 793184, 8725559, 8781017, 12739169

1558. MAR00399
   ATP [cytosol] + H2O [cytosol] + linoleate [cytosol] -> ADP [cytosol] + H+ [cytosol] + linoleate [extracellular] + Pi [cytosol]
   Genes: ABCA1
   Evidence: PMID 16858612 Closed in the default model.

1559. Uptake of Linoleic Acid
   ATP [cytosol] + CoA [cytosol] + linoleate [extracellular] -> AMP [cytosol] + linoleoyl-CoA [cytosol] + PPi [cytosol]
   Genes: SLC27A4
   Evidence: PMID 10518211, 20086080, 12856180, 26635907 Closed in the default model.

1560. MAR03013
   ATP [cytosol] + H2O [cytosol] + linoleoyl-CoA [cytosol] -> ADP [cytosol] + H+ [cytosol] + linoleoyl-CoA [peroxisome] + Pi [cytosol]
   Genes: IDH3G or PDZD4 or ABCD1 or SLC6A8 or PNCK or DUSP9 or SSR4 or SRPK3 or BCAP31 or PLXNB3 or L1CAM
   Evidence: PMID 18619829

1561. Transport Reaction, EC 2.3.1.15
   linoleoyl-CoA [cytosol] <-> linoleoyl-CoA [endoplasmic reticulum]
   Evidence: PMID 17466261

1562. MAR00236
   margaric acid [extracellular] -> margaric acid [cytosol]
   Genes: SLC27A6 or FABP3 or SLC27A1 or CD36 or SLC27A3 or FABP2 or FABP1 or FABP7 or FABP5 or SLC27A4 or FABP6 or FABP4 or FABP12 or FABP9

1563. MAR00239
   ATP [cytosol] + H2O [cytosol] + margaric acid [cytosol] -> ADP [cytosol] + H+ [cytosol] + margaric acid [extracellular] + Pi [cytosol]
   Genes: ABCA1 Closed in the default model.

1564. MAR00304
   mead acid [extracellular] -> mead acid [cytosol]
   Genes: SLC27A6 or FABP3 or SLC27A1 or CD36 or SLC27A3 or FABP2 or FABP1 or FABP7 or FABP5 or SLC27A4 or FABP6 or FABP4 or FABP12 or FABP9 Closed in the default model.

1565. MAR00307
   ATP [cytosol] + H2O [cytosol] + mead acid [cytosol] -> ADP [cytosol] + H+ [cytosol] + mead acid [extracellular] + Pi [cytosol]
   Genes: ABCA1

1566. MAR00195
   myristic acid [extracellular] -> myristic acid [cytosol]
   Genes: SLC27A6 or FABP3 or SLC27A1 or CD36 or SLC27A3 or FABP2 or FABP1 or FABP7 or FABP5 or SLC27A4 or FABP6 or FABP4 or FABP12 or FABP9
   Evidence: PMID 12856180, 12883891, 11023036, 1554704, 18021224, 4553030, 793184, 8725559, 8781017, 12739169 Closed in the default model.

1567. MAR00198
   ATP [cytosol] + H2O [cytosol] + myristic acid [cytosol] -> ADP [cytosol] + H+ [cytosol] + myristic acid [extracellular] + Pi [cytosol]
   Genes: ABCA1
   Evidence: PMID 16858612

1568. Uptake of Hexadecanoate
   ATP [cytosol] + CoA [cytosol] + myristic acid [extracellular] -> AMP [cytosol] + myristoyl-CoA [cytosol] + PPi [cytosol]
   Evidence: PMID 10518211, 20086080, 12856180, 26635907 Closed in the default model.

1569. MAR00017
   SMCFA-blood-pool -> 0.125 butyrate + 0.125 decanoic acid + 0.125 heptylic acid + 0.125 hexanoic acid + 0.125 nonanoic acid + 0.125 octanoic acid + 0.125 undecylic acid + 0.125 valeric acid  (extracellular) Closed in the default model.

1570. MAR00179
   decanoic acid [extracellular] <-> decanoic acid [cytosol]
   Genes: SLC27A6 or FABP3 or SLC27A1 or CD36 or SLC27A3 or FABP2 or FABP1 or FABP7 or FABP5 or SLC27A4 or FABP6 or FABP4 or FABP12 or FABP9
   Evidence: PMID 12856180, 12883891, 11023036, 1554704, 18021224, 4553030, 793184, 8725559, 8781017, 12739169

1571. ATP-Binding Cassette (ABC) Tcdb:3.A.1.211.1, EC 1.3.1.27
   ATP [cytosol] + decanoic acid [cytosol] + H2O [cytosol] -> ADP [cytosol] + decanoic acid [extracellular] + H+ [cytosol] + Pi [cytosol]
   Genes: ABCA1
   Evidence: PMID 16858612 Closed in the default model.

1572. MAR00170
   heptylic acid [extracellular] -> heptylic acid [cytosol]
   Genes: SLC27A6 or FABP3 or SLC27A1 or CD36 or SLC27A3 or FABP2 or FABP1 or FABP7 or FABP5 or SLC27A4 or FABP6 or FABP4 or FABP12 or FABP9 Closed in the default model.

1573. MAR00167
   hexanoic acid [extracellular] <-> hexanoic acid [cytosol]
   Genes: SLC27A6 or FABP3 or SLC27A1 or CD36 or SLC27A3 or FABP2 or FABP1 or FABP7 or FABP5 or SLC27A4 or FABP6 or FABP4 or FABP12 or FABP9

1574. MAR00176
   nonanoic acid [extracellular] <-> nonanoic acid [cytosol]
   Genes: SLC27A6 or FABP3 or SLC27A1 or CD36 or SLC27A3 or FABP2 or FABP1 or FABP7 or FABP5 or SLC27A4 or FABP6 or FABP4 or FABP12 or FABP9

1575. MAR00173
   octanoic acid [extracellular] <-> octanoic acid [cytosol]
   Genes: SLC27A6 or FABP3 or SLC27A1 or CD36 or SLC27A3 or FABP2 or FABP1 or FABP7 or FABP5 or SLC27A4 or FABP6 or FABP4 or FABP12 or FABP9

1576. MAR00183
   undecylic acid [extracellular] -> undecylic acid [cytosol]
   Genes: SLC27A6 or FABP3 or SLC27A1 or CD36 or SLC27A3 or FABP2 or FABP1 or FABP7 or FABP5 or SLC27A4 or FABP6 or FABP4 or FABP12 or FABP9 Closed in the default model.

1577. MAR00164
   valeric acid [extracellular] <-> valeric acid [cytosol]
   Genes: SLC27A6 or FABP3 or SLC27A1 or CD36 or SLC27A3 or FABP2 or FABP1 or FABP7 or FABP5 or SLC27A4 or FABP6 or FABP4 or FABP12 or FABP9

1578. MAR00440
   phytanic acid [extracellular] -> phytanic acid [cytosol]

1579. MAR03478
   phytanic acid [cytosol] -> phytanic acid [peroxisome] Closed in the default model.

1580. MAR00470
   ATP [cytosol] + bile-PC pool [cytosol] + H2O [cytosol] -> ADP [cytosol] + bile-PC pool [extracellular] + H+ [cytosol] + Pi [cytosol]
   Genes: ABCB4
   Evidence: PMID 12663868, 16622704, 17404808 Closed in the default model.

1581. MAR00770
   glucosylceramide pool [cytosol] -> glucosylceramide pool [extracellular]
   Genes: GLTP Closed in the default model.

1582. Endocytosis of Glucosylceramide
   ATP [Golgi apparatus] + glucosylceramide pool [extracellular] + H2O [Golgi apparatus] -> ADP [Golgi apparatus] + glucosylceramide pool [Golgi apparatus] + H+ [Golgi apparatus] + Pi [Golgi apparatus] Closed in the default model.

1583. Vesicle Transport of Glucosylceramide from Golgi to Extracellular
   glucosylceramide pool [Golgi apparatus] -> glucosylceramide pool [extracellular] Closed in the default model.

1584. Endocytosis of Glucosylceramide
   ATP [lysosome] + glucosylceramide pool [extracellular] + H2O [lysosome] -> ADP [lysosome] + glucosylceramide pool [lysosome] + H+ [lysosome] + Pi [lysosome] Closed in the default model.

1585. MAR00782
   sphingosine-1-phosphate [cytosol] <-> sphingosine-1-phosphate [extracellular]

1586. MAR03858
   D-lactate [extracellular] + H+ [extracellular] -> D-lactate [cytosol] + H+ [cytosol]
   Genes: SLC16A8 or SLC16A6 or SLC16A7 or SLC16A3 or SLC16A1 or SLC16A4 or SLC16A5

1587. MAR08513
   D-lactate [cytosol] + H+ [cytosol] <-> D-lactate [mitochondria] + H+ [mitochondria]
   Genes: SLC16A1

1588. MAR03959
   O2- [cytosol] <-> O2- [extracellular]

1589. MAR03964
   ATP + H2O -> ADP + H+ + Pi  (cytosol) Closed in the default model.

1590. MAR04062
   pyridoxal [cytosol] <-> pyridoxal [extracellular]
   Evidence: PMID 14977409, 4469603

1591. MAR04063
   pyridoxal-phosphate [cytosol] <-> pyridoxal-phosphate [extracellular]
   Evidence: PMID 14977409

1592. MAR04249
   xanthurenate [cytosol] <-> xanthurenate [extracellular]
   Evidence: PMID 18124509, 6027578

1593. MAR04432
   methylimidazoleacetic acid [cytosol] <-> methylimidazoleacetic acid [extracellular]

1594. MAR04847
   adenine [cytosol] <-> adenine [extracellular]
   Genes: SLC29A2
   Evidence: PMID 12838422, 168203, 3728675, 8438778, 12006583, 14747464, 16595656, 17187757, 17279066, 6778226, 7479738, 7419607, 1260500

1595. MAR04848
   hypoxanthine [cytosol] <-> hypoxanthine [extracellular]
   Genes: SLC29A2
   Evidence: PMID 12838422, 168203, 3728675, 8438778, 12006583, 14747464, 16595656, 17187757, 17279066, 6778226, 7479738, 7419607, 1260500

1596. MAR04873
   NH3 [cytosol] -> NH3 [extracellular]
   Genes: RHAG
   Evidence: PMID 3888072 Closed in the default model.

1597. MAR04882
   uracil [cytosol] <-> uracil [extracellular]
   Genes: SLC29A2
   Evidence: PMID 12838422, 168203, 3728675, 8438778, 12006583, 14747464, 16595656, 17187757, 17279066, 6778226, 7479738, 7419607, 1260500

1598. MAR04885
   H2O [cytosol] <-> H2O [extracellular]
   Genes: AQP6 or SLC5A1 or AQP8 or AQP10 or AQP5 or AQP7 or AQP3 or AQP2 or AQP4 or AQP1 or AQP7B
   Evidence: PMID 3888072, 4684694

1599. MAR04896
   O2 [cytosol] <-> O2 [extracellular]

1600. MAR04910
   3 Na+ [extracellular] + Pi [extracellular] -> 3 Na+ [cytosol] + Pi [cytosol]
   Genes: SLC17A2 or SLC17A3 or SLC17A1 or SLC34A1 or SLC17A4 or SLC34A2
   Evidence: PMID 12750889, 12759754, 12806205, 12811560 Closed in the default model.

1601. MAR04911
   3 Na+ [extracellular] + 2 Pi [extracellular] -> 3 Na+ [cytosol] + 2 Pi [cytosol]
   Genes: SLC20A1 or SLC20A2

1602. MAR04912
   2 Na+ [extracellular] + Pi [extracellular] -> 2 Na+ [cytosol] + Pi [cytosol]
   Genes: SLC20A1 or SLC20A2 or SLC34A3

1603. MAR04919
   CO2 [cytosol] <-> CO2 [extracellular]
   Evidence: PMID 3888072, 911815

1604. MAR04938
   3 Na+ [extracellular] + succinate [extracellular] -> 3 Na+ [cytosol] + succinate [cytosol]
   Genes: SLC13A3
   Evidence: PMID 12739168, 12915942 Closed in the default model.

1605. MAR04939
   2 Na+ [extracellular] + succinate [extracellular] -> 2 Na+ [cytosol] + succinate [cytosol]
   Genes: SLC13A2

1606. MAR04947
   UTP [cytosol] <-> UTP [extracellular]
   Evidence: PMID 179827, 9305892

1607. MAR04948
   acetaldehyde [cytosol] <-> acetaldehyde [extracellular]

1608. MAR04949
   urea [cytosol] -> urea [extracellular]
   Genes: AQP9 or SLC14A2 or SLC14A1
   Evidence: PMID 10505683, 10747366, 11546670, 12571750, 12856182, 8514890, 9124577 Closed in the default model.

1609. MAR08861
   H2O [cytosol] + urea [cytosol] <-> H2O [extracellular] + urea [extracellular]
   Genes: SLC14A2 or SLC14A1

1610. MAR04969
   nicotinamide [cytosol] <-> nicotinamide [extracellular]
   Evidence: PMID 17928533

1611. MAR04980
   thymine [cytosol] -> thymine [extracellular]
   Genes: SLC29A2
   Evidence: PMID 12838422, 168203, 3728675, 8438778, 12006583, 14747464, 16595656, 17187757, 17279066, 6778226, 7479738, 7419607, 1260500 Closed in the default model.

1612. MAR04985
   guanine [cytosol] <-> guanine [extracellular]
   Genes: SLC29A2
   Evidence: PMID 12838422, 168203, 3728675, 8438778, 12006583, 14747464, 16595656, 17187757, 17279066, 6778226, 7479738, 7419607, 1260500

1613. MAR04990
   H2S [cytosol] <-> H2S [extracellular]

1614. MAR04993
   pyridoxine [cytosol] <-> pyridoxine [extracellular]
   Evidence: PMID 14977409

1615. MAR04994
   spermidine [cytosol] <-> spermidine [extracellular]
   Genes: SLC22A1
   Evidence: PMID 1526979

1616. MAR04996
   glucosamine [extracellular] -> glucosamine [cytosol]
   Genes: SLC2A1 or SLC2A2 or SLC2A4
   Evidence: PMID 12750891

1617. MAR05000
   ethanol [cytosol] <-> ethanol [extracellular]

1618. MAR05002
   ribitol [cytosol] <-> ribitol [extracellular]
   Evidence: PMID 15234337

1619. MAR05005
   bilirubin [extracellular] + Na+ [extracellular] -> bilirubin [cytosol] + Na+ [cytosol]
   Genes: CP
   Evidence: PMID 11023036, 1554704, 18021224, 4553030, 8725559 Closed in the default model.

1620. MAR05009
   NO [cytosol] <-> NO [extracellular]

1621. MAR05010
   pyridoxamine [cytosol] <-> pyridoxamine [extracellular]
   Evidence: PMID 14977409

1622. MAR05011
   methylglyoxal [cytosol] <-> methylglyoxal [extracellular]

1623. MAR05020
   D-3-amino-isobutanoate [cytosol] -> D-3-amino-isobutanoate [extracellular]

1624. MAR05023
   NH4+ [cytosol] <-> NH4+ [extracellular]
   Genes: RHAG

1625. MAR05198
   albumin [cytosol] -> albumin [extracellular]
   Evidence: PMID 15843442, 2396980, 3578517, 9160046 Closed in the default model.

1626. MAR05197
   albumin [extracellular] -> albumin [lysosome]
   Evidence: PMID 15843442, 2396980, 3578517, 9160046 Closed in the default model.

1627. MAR05200
   antichymotrypsin [cytosol] -> antichymotrypsin [extracellular] Closed in the default model.

1628. MAR05199
   antichymotrypsin [extracellular] -> antichymotrypsin [lysosome] Closed in the default model.

1629. MAR05202
   antitrypsin [cytosol] -> antitrypsin [extracellular]
   Evidence: PMID 12023832, 15843442, 2396980, 3578517, 7544533, 9160046 Closed in the default model.

1630. MAR05201
   antitrypsin [extracellular] -> antitrypsin [lysosome]
   Evidence: PMID 12023832, 15843442, 2396980, 3578517, 7544533, 9160046 Closed in the default model.

1631. MAR05206
   apoA1 [cytosol] -> apoA1 [extracellular]
   Evidence: PMID 15976321, 16680030 Closed in the default model.

1632. MAR05204
   apoA1 [extracellular] -> apoA1 [lysosome]
   Evidence: PMID 12006608 Closed in the default model.

1633. MAR05213
   fibrinogen [cytosol] -> fibrinogen [extracellular]
   Evidence: PMID 10766195, 11460506, 18676163, 2695254 Closed in the default model.

1634. MAR05212
   fibrinogen [extracellular] -> fibrinogen [lysosome]
   Evidence: PMID 10766195, 11460506, 18676163, 2695254 Closed in the default model.

1635. MAR05215
   haptoglobin [cytosol] -> haptoglobin [extracellular] Closed in the default model.

1636. MAR05214
   haptoglobin [extracellular] -> haptoglobin [lysosome] Closed in the default model.

1637. MAR05216
   plasminogen [cytosol] -> plasminogen [extracellular] Closed in the default model.

1638. MAR05217
   plasminogen [extracellular] -> plasminogen [lysosome] Closed in the default model.

1639. MAR05219
   prothrombin [cytosol] -> prothrombin [extracellular] Closed in the default model.

1640. MAR05218
   prothrombin [extracellular] -> prothrombin [lysosome] Closed in the default model.

1641. MAR05221
   MAM00186c [cytosol] -> MAM00186s [extracellular] Closed in the default model.

1642. MAR05220
   MAM00186s [extracellular] -> MAM00186l [lysosome] Closed in the default model.

1643. MAR05231
   LPL [cytosol] -> LPL [extracellular] Closed in the default model.

1644. MAR05232
   HDL remnant [extracellular] -> HDL remnant [lysosome] Closed in the default model.

1645. MAR05236
   HDL [endoplasmic reticulum] -> HDL [extracellular] Closed in the default model.

1646. MAR05237
   LDL remnant [extracellular] -> LDL remnant [lysosome] Closed in the default model.

1647. MAR05240
   LDL [endoplasmic reticulum] -> LDL [extracellular] Closed in the default model.

1648. MAR05246
   chylomicron remnant [extracellular] -> chylomicron remnant [lysosome]
   Genes: LDLR

1649. MAR05295, EC 3.6.3.9
   ATP [cytosol] + H2O [cytosol] + K+ [extracellular] + Na+ [cytosol] -> ADP [cytosol] + H+ [cytosol] + K+ [cytosol] + Na+ [extracellular] + Pi [cytosol]
   Genes: (ATP1B4 and FXYD2 and ATP1A1) or (ATP1A2 and ATP1B2 and FXYD2) or (ATP1A2 and ATP1B3 and FXYD2) or (ATP1B4 and ATP1A3 and FXYD2) or (ATP1A3 and FXYD2 and ATP1B1) or (ATP1A3 and ATP1B2 and FXYD2) or (ATP1B3 and ATP1A3 and FXYD2) or (ATP1B4 and ATP1A4 and FXYD2) or (ATP1A4 and FXYD2 and ATP1B1) or (ATP1B2 and ATP1A4 and FXYD2) or (ATP1B3 and ATP1A4 and FXYD2) or (FXYD2 and ATP1B1 and ATP1A1) or (ATP1B2 and FXYD2 and ATP1A1) or (ATP1B3 and FXYD2 and ATP1A1) or (ATP1A2 and ATP1B4 and FXYD2) or (ATP1A2 and FXYD2 and ATP1B1)
   Evidence: PMID 2835623, 6258180 Closed in the default model.

1650. MAR05296
   methanol [cytosol] <-> methanol [extracellular]

1651. MAR05303
   ATP [cytosol] <-> ATP [extracellular]
   Evidence: PMID 10913128, 11147574, 11557556, 12269403, 14613890, 15210701, 15958381, 17124168, 179827, 18697206, 3031070, 3244197, 9305892

1652. MAR05413
   H+ [extracellular] + Pi [extracellular] -> H+ [cytosol] + Pi [cytosol]
   Genes: SLC20A1 or SLC20A2

1653. MAR05429
   ATP [cytosol] + H2O [cytosol] + 2 K+ [extracellular] + 3 Na+ [cytosol] -> ADP [cytosol] + H+ [cytosol] + 2 K+ [cytosol] + 3 Na+ [extracellular] + Pi [cytosol]
   Genes: (ATP1B4 and FXYD2 and ATP1A1) or (ATP1A2 and ATP1B2 and FXYD2) or (ATP1A2 and ATP1B3 and FXYD2) or (ATP1B4 and ATP1A3 and FXYD2) or (ATP1A3 and FXYD2 and ATP1B1) or (ATP1A3 and ATP1B2 and FXYD2) or (ATP1B3 and ATP1A3 and FXYD2) or (ATP1B4 and ATP1A4 and FXYD2) or (ATP1A4 and FXYD2 and ATP1B1) or (ATP1B2 and ATP1A4 and FXYD2) or (ATP1B3 and ATP1A4 and FXYD2) or (FXYD2 and ATP1B1 and ATP1A1) or (ATP1B2 and FXYD2 and ATP1A1) or (ATP1B3 and FXYD2 and ATP1A1) or (ATP1A2 and ATP1B4 and FXYD2) or (ATP1A2 and FXYD2 and ATP1B1) Closed in the default model.

1654. MAR05430
   H+ [cytosol] + Na+ [extracellular] -> H+ [extracellular] + Na+ [cytosol]
   Genes: SLC9A3 or SLC9A1 or SLC9A2 or SLC9A5 or SLC9A4 or SLC9A9 Closed in the default model.

1655. MAR05433
   K+ [cytosol] -> K+ [extracellular]
   Genes: (ABCC8 and KCNJ8) or (ABCC9 and KCNJ8) or (ABCC8 and KCNJ11) or (ABCC9 and KCNJ11) Closed in the default model.

1656. MAR05435
   2 Na+ [extracellular] + taurolithocholate [extracellular] -> 2 Na+ [cytosol] + taurolithocholate [cytosol]
   Genes: SLC10A1 or SLC10A2
   Evidence: PMID 11076396, 11819755, 17404808, 6384004 Closed in the default model.

1657. MAR05436
   glycolithocholate [extracellular] + 2 Na+ [extracellular] -> glycolithocholate [cytosol] + 2 Na+ [cytosol]
   Genes: SLC10A1 or SLC10A2
   Evidence: PMID 11076396, 11819755, 17404808, 6384004

1658. MAR05437
   2 Na+ [extracellular] + tauroursodeoxycholate [extracellular] -> 2 Na+ [cytosol] + tauroursodeoxycholate [cytosol]
   Genes: SLC10A1 or SLC10A2
   Evidence: PMID 11076396, 11819755, 17404808, 6384004 Closed in the default model.

1659. MAR05438
   glycoursodeoxycholate [extracellular] + 2 Na+ [extracellular] -> glycoursodeoxycholate [cytosol] + 2 Na+ [cytosol]
   Genes: SLC10A1 or SLC10A2
   Evidence: PMID 11076396, 11819755, 17404808, 6384004 Closed in the default model.

1660. MAR05440
   bilirubin [extracellular] -> bilirubin [cytosol]
   Evidence: PMID 12883891, 12856180, 11023036, 1554704, 18021224, 4553030, 793184, 8725559, 8781017, 12739169 Closed in the default model.

1661. MAR05993
   citrate [extracellular] + H+ [extracellular] -> citrate [cytosol] + H+ [cytosol] Closed in the default model.

1662. MAR05994
   citrate [extracellular] + Na+ [extracellular] -> citrate [cytosol] + Na+ [cytosol]
   Genes: SLC13A2 or SLC13A5 Closed in the default model.

1663. MAR05995
   citrate [extracellular] + 2 Na+ [extracellular] -> citrate [cytosol] + 2 Na+ [cytosol]
   Genes: SLC13A2 Closed in the default model.

1664. MAR05996
   citrate [extracellular] + 3 Na+ [extracellular] -> citrate [cytosol] + 3 Na+ [cytosol]
   Genes: SLC7A6 or SLC13A3
   Evidence: PMID 12739168, 12915942

1665. MAR05997
   citrate [extracellular] + 4 Na+ [extracellular] -> citrate [cytosol] + 4 Na+ [cytosol]
   Genes: SLC13A5
   Evidence: PMID 12915942 Closed in the default model.

1666. MAR06057
   Na+ [extracellular] + Pi [extracellular] -> Na+ [cytosol] + Pi [cytosol]
   Genes: SLC17A1
   Evidence: PMID 12811560 Closed in the default model.

1667. MAR06247
   prostaglandin F2alpha [extracellular] -> prostaglandin F2alpha [cytosol]
   Genes: SLC22A2 or SLC22A3 or SLCO2A1 or SLC22A1
   Evidence: PMID 12883891, 12856180, 11023036, 1554704, 18021224, 4553030, 793184, 8725559, 8781017, 12739169

1668. MAR06252
   20-hydroxy-arachidonate [cytosol] -> 20-hydroxy-arachidonate [extracellular]
   Evidence: PMID 12883891, 12856180, 11023036, 1554704, 18021224, 4553030, 793184, 8725559, 8781017, 12739169 Closed in the default model.

1669. MAR06266
   prostaglandin D2 [extracellular] -> prostaglandin D2 [cytosol]
   Genes: SLCO2A1
   Evidence: PMID 12883891, 12856180, 11023036, 1554704, 18021224, 4553030, 793184, 8725559, 8781017, 12739169 Closed in the default model.

1670. MAR06406
   ATP [cytosol] + H2O [cytosol] + lipoic acid [extracellular] + 2 Na+ [extracellular] -> ADP [cytosol] + H+ [cytosol] + lipoic acid [cytosol] + 2 Na+ [cytosol] + Pi [cytosol]
   Genes: SLC5A6
   Evidence: PMID 16415531

1671. MAR06424
   alpha-tocotrienol [cytosol] <-> alpha-tocotrienol [extracellular]

1672. MAR06439
   gamma-tocotrienol [extracellular] -> gamma-tocotrienol [cytosol] Closed in the default model.

1673. MAR06440
   gamma-tocotrienol [cytosol] -> gamma-tocotrienol [endoplasmic reticulum] Closed in the default model.

1674. MAR06462
   gamma-tocopherol [cytosol] <-> gamma-tocopherol [extracellular]

1675. MAR06474
   alpha-tocopherol [cytosol] <-> alpha-tocopherol [extracellular]
   Genes: NPC1L1 and SCARB1

1676. MAR06512
   FAD [cytosol] <-> FAD [extracellular]
   Genes: MTREX or PHPT1 or MTMR1 or PLPP1 or TRNT1 or MTMR2 or SGPP1 or MTMR6 or PLPP2 or PLPP3 or SGPP2
   Evidence: PMID 14977409, 17466261

1677. MAR06516
   hydrogen-cyanide [cytosol] <-> hydrogen-cyanide [extracellular]

1678. MAR06628
   retinol [extracellular] -> retinol [cytosol]
   Genes: (RBP1 and STRA6 and RBP4) or (RBP2 and STRA6 and RBP4)

1679. MAR06629
   retinol [cytosol] <-> retinol [endoplasmic reticulum]

1680. MAR07109
   benzo[a]pyrene [extracellular] -> benzo[a]pyrene [cytosol] Closed in the default model.

1681. MAR07111
   naphthalene [extracellular] -> naphthalene [cytosol] Closed in the default model.

1682. MAR07113
   aflatoxin B1 [extracellular] -> aflatoxin B1 [cytosol] Closed in the default model.

1683. MAR07115
   trichloroethene [extracellular] -> trichloroethene [cytosol] Closed in the default model.

1684. MAR07117
   bromobenzene [extracellular] -> bromobenzene [cytosol] Closed in the default model.

1685. MAR07119
   7,12-dimethylbenz[a]anthracene [extracellular] -> 7,12-dimethylbenz[a]anthracene [cytosol] Closed in the default model.

1686. MAR07121
   4-(n-nitrosomethylamino)-1-(3-pyridyl)-1-butanone [extracellular] -> 4-(n-nitrosomethylamino)-1-(3-pyridyl)-1-butanone [cytosol] Closed in the default model.

1687. MAR07123
   1-nitronaphthalene [extracellular] -> 1-nitronaphthalene [cytosol] Closed in the default model.

1688. MAR07125
   1,1-dichloroethylene [extracellular] -> 1,1-dichloroethylene [cytosol] Closed in the default model.

1689. MAR07127
   1,2-dibromoethane [extracellular] -> 1,2-dibromoethane [cytosol] Closed in the default model.

1690. MAR07223
   heparan sulfate proteoglycan [Golgi apparatus] -> heparan sulfate proteoglycan [extracellular] Closed in the default model.

1691. MAR07224
   heparan sulfate proteoglycan [extracellular] -> heparan sulfate proteoglycan [lysosome]

1692. MAR07253
   xylitol [cytosol] <-> xylitol [extracellular]

1693. MAR07372
   keratan sulfate I [Golgi apparatus] -> keratan sulfate I [extracellular] Closed in the default model.

1694. MAR07374
   keratan sulfate I [extracellular] -> keratan sulfate I [lysosome]

1695. MAR07453
   keratan sulfate II (core 2-linked) [Golgi apparatus] -> keratan sulfate II (core 2-linked) [extracellular] Closed in the default model.

1696. MAR07454
   keratan sulfate II (core 2-linked) [extracellular] -> keratan sulfate II (core 2-linked) [lysosome]

1697. MAR07482
   keratan sulfate II (core 4-linked) [Golgi apparatus] -> keratan sulfate II (core 4-linked) [extracellular] Closed in the default model.

1698. MAR07483
   keratan sulfate II (core 4-linked) [extracellular] -> keratan sulfate II (core 4-linked) [lysosome]

1699. MAR07499
   chondroitin sulfate A (GalNAc4S-GlcA) proteoglycan [Golgi apparatus] -> chondroitin sulfate A (GalNAc4S-GlcA) proteoglycan [extracellular]
   Genes: SLC29A2 Closed in the default model.

1700. MAR07500
   chondroitin sulfate A (GalNAc4S-GlcA) proteoglycan [extracellular] -> chondroitin sulfate A (GalNAc4S-GlcA) proteoglycan [lysosome] Closed in the default model.

1701. MAR07511
   chondroitin sulfate B - dermatan sulfate (IdoA2S-GalNAc4S) proteoglycan [Golgi apparatus] -> chondroitin sulfate B - dermatan sulfate (IdoA2S-GalNAc4S) proteoglycan [extracellular] Closed in the default model.

1702. MAR07512
   chondroitin sulfate B - dermatan sulfate (IdoA2S-GalNAc4S) proteoglycan [extracellular] -> chondroitin sulfate B - dermatan sulfate (IdoA2S-GalNAc4S) proteoglycan [lysosome]

1703. MAR07523
   chondroitin sulfate C (GalNAc6S-GlcA) proteoglycan [Golgi apparatus] -> chondroitin sulfate C (GalNAc6S-GlcA) proteoglycan [extracellular]

1704. MAR07524
   chondroitin sulfate C (GalNAc6S-GlcA) proteoglycan [extracellular] -> chondroitin sulfate C (GalNAc6S-GlcA) proteoglycan [lysosome]

1705. MAR07539
   chondroitin sulfate D (GlcNAc6S-GlcA2S) proteoglycan [Golgi apparatus] -> chondroitin sulfate D (GlcNAc6S-GlcA2S) proteoglycan [extracellular] Closed in the default model.